Organism: Saccharomyces cerevisiae S288C
Source: YMDB

## Proteins
Probable 1-acyl-sn-glycerol-3-phosphate acyltransferase (SLC1, YDL052C, P33333); Glycerol-3-phosphate O-acyltransferase 1 (GPT1, YBL011W, P32784); Glycerol-3-phosphate O-acyltransferase 2 (GPT2, YKR067W, P36148); Lysophospholipid acyltransferase (ALE1, YOR175C, Q08548); CDP-diacylglycerol--glycerol-3-phosphate 3-phosphatidyltransferase (PGS1, YCL004W, P25578); Phosphatidate cytidylyltransferase (CDS1, YBR029C, P38221); Cardiolipin synthase (CRD1, YDL142C, Q07560); Lipase 5 (TGL5, YOR081C, Q12043); Lipase 4 (TGL4, YKR089C, P36165); Phosphatidylglycerophosphatase GEP4, mitochondrial (GEP4, YHR100C, P38812); Taz1p (N1NWI7); Cld1p (N1P9W4); Mitochondrial distribution and morphology protein 35 (MDM35, YKL053C-A, O60200); Mitochondrial distribution and morphology protein 10 (MDM10, YAL010C, P18409); Maintenance of mitochondrial morphology protein 1 (MMM1, YLL006W, P41800); Mitochondrial distribution and morphology protein 34 (MDM34, YGL219C, P53083); Phosphatidate cytidylyltransferase, mitochondrial (TAM41, YGR046W, P53230); Protein UPS1, mitochondrial (UPS1, YLR193C, Q05776); Lysophosphatidic acid:oleoyl-CoA acyltransferase 1 (LOA1, YPR139C, Q06508); Mitochondrial distribution and morphology protein 12 (MDM12, YOL009C, Q92328)

## Metabolites
Coenzyme A; Glycerol 3-phosphate; Pyrophosphate; LPA(16:0/0:0); Cytidine triphosphate; Palmityl-CoA; Dihydroxyacetone phosphate; Cytidine monophosphate; NADPH; NADP; hexadec-2-enoyl-CoA; palmitoyl-CoA; hydron; water; phosphate; PA(16:0/16:1(9Z)); CL(14:0/14:0/14:1(11Z)/18:1(11Z)); 1-MLCL(0:0/16:0/16:0/16:0); 2-MLCL(16:0/16:0/16:0/0:0); CDP-DG(14:0/14:0); CDP-DG(14:1(11Z)/18:1(11Z)); PA(14:0/14:0); PG(14:0/14:0); Glycerone phosphate; PGP(14:0/14:0)

## Reactions of these enzymes among the pathway's metabolites
1. PA(14:0/14:0) + hydron + Cytidine triphosphate => Pyrophosphate + CDP-DG(14:0/14:0); enzyme: Phosphatidate cytidylyltransferase (CDS1), Phosphatidate cytidylyltransferase, mitochondrial (TAM41)
2. CDP-DG(14:0/14:0) + Glycerol 3-phosphate => PGP(14:0/14:0) + hydron + Cytidine monophosphate; enzyme: CDP-diacylglycerol--glycerol-3-phosphate 3-phosphatidyltransferase (PGS1)
3. PGP(14:0/14:0) + water => phosphate + PG(14:0/14:0); enzyme: Phosphatidylglycerophosphatase GEP4, mitochondrial (GEP4)
4. PG(14:0/14:0) + CDP-DG(14:1(11Z)/18:1(11Z)) => Cytidine monophosphate + Hydrogen Ion + CL(14:0/14:0/14:1(11Z)/18:1(11Z)); enzyme: Cardiolipin synthase (CRD1)
5. CL(14:0/14:0/14:1(11Z)/18:1(11Z)) => 1-MLCL(0:0/16:0/16:0/16:0); enzyme: Cld1p (N1P9W4)
6. 2-MLCL(16:0/16:0/16:0/0:0) => CL(14:0/14:0/14:1(11Z)/18:1(11Z)); enzyme: Taz1p (N1NWI7)

Pathway: Cardiolipin Biosynthesis CL(14:0/14:0/14:1(11Z)/18:1(11Z)) (PW008090)